One subsystem of AGORA2 Clostridioides difficile QCD 66c26, a genome-scale metabolic model of Clostridioides difficile QCD 66c26, version 2.01: 12 reactions and 27 genes.

reaction | equation | compartment | EC | gene rule | PMID
Amide hydrolase | Amide + H2O <-> R total + Ammonium | cytosol | - | (QAC_RS0210510 or WP_009892601.1 or QAC_RS0201885 or QAC_RS0216040) or (QAC_RS0216130 or WP_009891628.1) | -
cyclic 2,3-diphosphoglycerate synthase | 2,3-bisphosphonato-D-glycerate(5-) + ATP + H+ <-> ADP + Cyclic 2,3-bisphospho-D-glycerate + phosphate | cytosol | - | WP_009887828.1 or QAC_RS0200515 | -
D-Glyceraldehyde 3-phosphate phosphatase | L-arginine + Glyceraldehyde 3-phosphate <-> H+ + L-N2-(2-Carboxyethyl)arginine + phosphate | cytosol | - | murA or QAC_RS0200945 | -
Carboxylic Acid Dissociation | CO2 + H2O <-> H+ + Bicarbonate | cytosol | 4.2.1.1 | KNZ77_RS10830 or QAC_RS0211215 | -
Peptidylproline Cis-Trans-Isomerase | Peptidylproline-(Omega=0) <-> Peptidylproline-(Omega=180) | cytosol | 5.2.1.8 | KNZ77_RS06590 or WP_009893120.1 | -
alcohol:NAD+ oxidoreductase | 2-Hydroxymethylnaphthalene + NAD+ <-> 2-Naphthaldehyde + H+ + NADH | cytosol | - | WP_009893327.1 or QAC_RS0215470 or WP_009888114.1 or QAC_RS0214950 or QAC_RS0211775 or QAC_RS0202085 or WP_003440005.1 or QAC_RS0214740 | -
alcohol:NAD+ oxidoreductase | 1-Hydroxymethylnaphthalene + NAD+ <-> 1-Naphthaldehyde + H+ + NADH | cytosol | - | QAC_RS0202085 or WP_009888114.1 or QAC_RS0215470 or QAC_RS0214950 or QAC_RS0211775 or QAC_RS0214740 or WP_003440005.1 or WP_009893327.1 | -
primary_alcohol:NAD+ oxidoreductase | Primary alcohol + NAD+ <-> Aldehyde + H+ + NADH | cytosol | - | WP_003440005.1 or QAC_RS0214740 or WP_009888114.1 or QAC_RS0214950 or QAC_RS0215470 or QAC_RS0211775 or QAC_RS0202085 or WP_009893327.1 | -
Aldehyde:oxygen oxidoreductase | Aldehyde + H2O + O2 -> R total + Hydrogen peroxide + H+ | cytosol | - | WP_009893443.1 or WP_009890192.1 or WP_009890206.1 | -
[Acetyl-CoA carboxylase] phosphate phosphohydrolase | [Acetyl-CoA carboxylase] phosphate + H2O <-> [Acetyl-CoA carboxylase] + H+ + phosphate | cytosol | - | KNZ77_RS11125 or KNZ77_RS17520 | -
Secondary_alcohol:NAD+ oxidoreductase | Secondary alcohol + NAD+ <-> H+ + Ketone + NADH | cytosol | - | WP_003440005.1 or QAC_RS0214740 or QAC_RS0202085 or QAC_RS0211775 or WP_009888114.1 or QAC_RS0214950 or QAC_RS0215470 or WP_009893327.1 | -
(S)-Methylmalonate Semialdehyde:Oxygen Oxidoreductase Valine, Leucine And Isoleucine Degradation | Methylmalonate + Hydrogen peroxide + H+ <-> 2-methyl-3-oxopropanoate + H2O + O2 | cytosol | 1.2.3.1 | WP_009890206.1 or WP_009893443.1 or WP_009890192.1 | -

Subsystem: Miscellaneous